Transport, extracellular in an organism or community that the file does not name
Subsystem of SRR9221909.asm1 (Gibbons-Lab/2021_microbiome_course_data), a genome-scale metabolic model of an organism or community that the file does not name. It holds 54 reactions and 43 genes.
The model file names no subsystems; reactions are grouped by the subsystem or pathway that their identifiers have in BiGG, VMH, KEGG or MetaCyc, so a group may be only a fragment of its pathway.

reaction | equation | compartment | EC | gene rule | PMID
ABTt: L arabinitol transport via passive diffusion | L Arabinitol [extracellular space] <-> L Arabinitol [cytosol] | several | - | - | -
ACALDt: Acetaldehyde reversible transport | Acetaldehyde [extracellular space] <-> Acetaldehyde [cytosol] | several | - | none (spontaneous) | -
ACMANApts: N-acetyl-D-mannosamine transport via PTS | N-Acetyl-D-mannosamine [extracellular space] + Phosphoenolpyruvate [cytosol] -> N-Acetyl-D-mannosamine 6-phosphate [cytosol] + Pyruvate [cytosol] | several | - | k79_23_73 or (k79_114_73 and k79_114_74) | -
ACNAMt2: N-acetylneuraminate proton symport | N-Acetylneuraminate [extracellular space] + H+ [extracellular space] -> N-Acetylneuraminate [cytosol] + H+ [cytosol] | several | - | k79_97_44 | -
ALAt2r: L alanine reversible transport via proton symport | L-Alanine [extracellular space] + H+ [extracellular space] -> L-Alanine [cytosol] + H+ [cytosol] | several | - | k79_2_3 or k79_69_45 | -
ALAt4: Alanine-Sodium symporter | L-Alanine [extracellular space] + Sodium [extracellular space] -> L-Alanine [cytosol] + Sodium [cytosol] | several | - | k79_106_122 or k79_108_12 or k79_2_3 or k79_69_45 | -
ASNt4: L-asparagine transport in via sodium symport | L-Asparagine [extracellular space] + Sodium [extracellular space] -> L-Asparagine [cytosol] + Sodium [cytosol] | several | - | k79_106_122 or k79_108_12 | -
BZt: Benzoate transport (diffusion) | Benzoate [extracellular space] <-> Benzoate [cytosol] | several | - | none (spontaneous) | -
CAATPS | ATP [cytosol] + 2 Calcium [cytosol] + H2O [cytosol] -> ADP [cytosol] + 2 Calcium [extracellular space] + H+ [extracellular space] + Phosphate [cytosol] | several | - | k79_41_37 | -
CO2t: CO2 transporter via diffusion | CO2 [extracellular space] <-> CO2 [cytosol] | several | - | none (spontaneous) | -
CYSt2r: L cysteine reversible transport via proton symport | L-Cysteine [extracellular space] + H+ [extracellular space] -> L-Cysteine [cytosol] + H+ [cytosol] | several | - | k79_69_50 | -
CYTDt4: Cytidine transport in via sodium symport | Cytidine [extracellular space] + Sodium [extracellular space] -> Cytidine [cytosol] + Sodium [cytosol] | several | - | k79_122_162 | -
DADNt2: Deoxyadenosine transport in via proton symport | Deoxyadenosine [extracellular space] + H+ [extracellular space] -> Deoxyadenosine [cytosol] + H+ [cytosol] | several | - | k79_122_162 | -
DCYTt2: Deoxycytidine transport in via proton symport | Deoxycytidine [extracellular space] + H+ [extracellular space] -> Deoxycytidine [cytosol] + H+ [cytosol] | several | - | k79_122_162 | -
DGSNt2: Deoxyguanosine transport in via proton symport | Deoxyguanosine [extracellular space] + H+ [extracellular space] -> Deoxyguanosine [cytosol] + H+ [cytosol] | several | - | k79_122_162 | -
DINSt2: Deoxyinosine transport in via proton symport | Deoxyinosine [extracellular space] + H+ [extracellular space] -> Deoxyinosine [cytosol] + H+ [cytosol] | several | - | k79_122_162 | -
DRIBabc: Deoxyribose transport via ABC system | ATP [cytosol] + Deoxyribose [extracellular space] + H2O [cytosol] -> ADP [cytosol] + Deoxyribose [cytosol] + H+ [cytosol] + Phosphate [cytosol] | several | - | k79_54_41 | -
DURIt2: Deoxyuridine transport in via proton symport | Deoxyuridine [extracellular space] + H+ [extracellular space] -> Deoxyuridine [cytosol] + H+ [cytosol] | several | - | k79_122_162 | -
ETHAt: Ethanolamine transport via diffusion  extracellular | Ethanolamine [extracellular space] <-> Ethanolamine [cytosol] | several | - | k79_69_23 | -
FE2t: Iron  II  transport | Fe2+ [extracellular space] -> Fe2+ [cytosol] | several | - | k79_122_148 or k79_16_1 or k79_16_2 or k79_16_3 or k79_23_79 or k79_45_70 or k79_69_55 | -
FORGLUt: Transport of N-Formimidoyl-L-Glutamate | N-Formimidoyl-L-glutamate [cytosol] <-> N-Formimidoyl-L-glutamate [extracellular space] | several | - | - | -
FORt: Formate transport via diffusion | Formate [cytosol] -> Formate [extracellular space] | several | - | k79_106_103 | -
FRUpts2: Fructose transport via PEP:Pyr PTS (f6p generating) | D-Fructose [extracellular space] + Phosphoenolpyruvate [cytosol] -> D-Fructose 6-phosphate [cytosol] + Pyruvate [cytosol] | several | - | k79_109_40 or k79_37_30 or k79_83_30 or (k79_109_39 and k79_109_41) or (k79_109_40 and k79_109_41) or (k79_44_10 and k79_44_9) or (k79_109_39 and k79_109_40 and k79_109_41) | -
FUMt2_2: Fumarate transport via proton symport (2 H) | Fumarate [extracellular space] + 2 H+ [extracellular space] -> Fumarate [cytosol] + 2 H+ [cytosol] | several | - | k79_69_50 | -
GCALDt: Glycoaldehydye reversible transport | Glycolaldehyde [extracellular space] <-> Glycolaldehyde [cytosol] | several | - | - | -
GLYCLTt: Glycolate transport via diffusion | Glycolate [extracellular space] <-> Glycolate [cytosol] | several | - | - | -
GLYt2r: Glycine reversible transport via proton symport | Glycine [extracellular space] + H+ [extracellular space] -> Glycine [cytosol] + H+ [cytosol] | several | - | k79_2_3 or k79_69_45 | -
GLYt4: Glycine transport via sodium symport | Glycine [extracellular space] + Sodium [extracellular space] -> Glycine [cytosol] + Sodium [cytosol] | several | - | k79_106_122 or k79_108_12 or k79_69_45 | -
GUAt: Guanine transport | Guanine [extracellular space] <-> Guanine [cytosol] | several | - | k79_23_67 | -
GUAt2r: Guanine reversible transport via proton symport | Guanine [extracellular space] + H+ [extracellular space] -> Guanine [cytosol] + H+ [cytosol] | several | - | k79_63_39 | -
H2Ot: H2O transport via diffusion | H2O [extracellular space] <-> H2O [cytosol] | several | - | none (spontaneous) | -
HXANt2r: Hypoxanthine reversible transport via proton symport | H+ [extracellular space] + Hypoxanthine [extracellular space] -> H+ [cytosol] + Hypoxanthine [cytosol] | several | - | k79_63_39 | -
Kt2r: Potassium reversible transport  via proton symport | H+ [extracellular space] + Potassium [extracellular space] -> H+ [cytosol] + Potassium [cytosol] | several | - | k79_37_56 or (k79_122_93 and k79_22_3) or (k79_22_3 and k79_37_56) | -
MALTTTRabc: Maltotetraose transport via ABC system | ATP [cytosol] + H2O [cytosol] + Maltotetraose [extracellular space] -> ADP [cytosol] + H+ [cytosol] + Maltotetraose [cytosol] + Phosphate [cytosol] | several | 3.6.3 | k79_89_2 and k79_89_3 | -
MALTt2: Maltose transport in via proton symport | H+ [extracellular space] + Maltose [extracellular space] -> H+ [cytosol] + Maltose [cytosol] | several | - | k79_97_44 | -
MALt2_2: Malate transport via proton symport (2 H) | 2 H+ [extracellular space] + L-Malate [extracellular space] -> 2 H+ [cytosol] + L-Malate [cytosol] | several | - | k79_69_50 | -
MANt2: D mannose transport in via proton symport | H+ [extracellular space] + D-Mannose [extracellular space] -> H+ [cytosol] + D-Mannose [cytosol] | several | - | k79_97_44 | -
NAt3_1: Sodium proton antiporter  HNA is 11 | H+ [extracellular space] + Sodium [cytosol] -> H+ [cytosol] + Sodium [extracellular space] | several | - | k79_100_2 or k79_121_51 or k79_133_32 or k79_41_29 | -
NH4t: Ammonia reversible transport | Ammonium [extracellular space] <-> Ammonium [cytosol] | several | - | k79_49_20 | -
NMNP: NMN permease | NMN [extracellular space] -> NMN [cytosol] | several | - | k79_42_2 | -
NMNTP: Nmntp | H+ [extracellular space] + NMN [extracellular space] -> H+ [cytosol] + NMN [cytosol] | several | - | k79_42_2 | -
NOt: NO transport (diffusion) | Nitric oxide [extracellular space] <-> Nitric oxide [cytosol] | several | - | - | -
OCDCEAt: Octadecenoate  n C181  transport in via uniport | Octadecenoate (n-C18:1) [extracellular space] <-> Octadecenoate (n-C18:1) [cytosol] | several | - | - | -
PACALDt: Phenylacetaldehyde transport  extracellular | Phenylacetaldehyde [cytosol] <-> Phenylacetaldehyde [extracellular space] | several | - | - | -
PHEMEt: Heme transport | Protoheme [extracellular space] <-> Protoheme [cytosol] | several | - | - | -
PYDXNtr: Pyridoxine transport via diffusion | Pyridoxine [extracellular space] <-> Pyridoxine [cytosol] | several | - | - | -
SPMDt3i: Spermidine transport in via proton antiport | H+ [extracellular space] + Spermidine [cytosol] -> H+ [cytosol] + Spermidine [extracellular space] | several | - | - | -
SUCCt2r: Succinate transport via proton symport | H+ [extracellular space] + Succinate [extracellular space] -> H+ [cytosol] + Succinate [cytosol] | several | - | k79_69_50 | -
SUCRt2: Sucrose transport in via proton symport | H+ [extracellular space] + Sucrose [extracellular space] -> H+ [cytosol] + Sucrose [cytosol] | several | - | k79_97_44 | -
THMDt4: Thymidine transport in via sodium symport | Sodium [extracellular space] + Thymidine [extracellular space] -> Sodium [cytosol] + Thymidine [cytosol] | several | - | k79_122_162 | -
THYMt: Thymine reversible transport via facilated diffusion | Thymine [extracellular space] <-> Thymine [cytosol] | several | - | k79_23_67 | -
URAt: Uracil transport via facilated diffusion | Uracil [extracellular space] <-> Uracil [cytosol] | several | - | k79_23_67 or k79_63_55 | -
URIt2: Uridine transport in via proton symport | H+ [extracellular space] + Uridine [extracellular space] -> H+ [cytosol] + Uridine [cytosol] | several | - | k79_122_162 | -
XYLt: D xylose reversible transport | D-Xylose [extracellular space] <-> D-Xylose [cytosol] | several | - | k79_117_30 or (k79_109_39 and k79_109_41) | -

Genes: k79_23_73, k79_114_73, k79_114_74, k79_97_44, k79_2_3, k79_69_45, k79_106_122, k79_108_12, k79_41_37, k79_69_50, k79_122_162, k79_54_41, k79_69_23, k79_122_148, k79_16_1, k79_16_2, k79_16_3, k79_23_79, k79_45_70, k79_69_55, k79_106_103, k79_109_40, k79_37_30, k79_83_30, k79_109_39, k79_109_41, k79_44_10, k79_44_9, k79_23_67, k79_63_39, k79_37_56, k79_122_93, k79_22_3, k79_89_2, k79_89_3, k79_100_2, k79_121_51, k79_133_32, k79_41_29, k79_49_20, k79_42_2, k79_63_55, k79_117_30